AGORA2 Escherichia coli EPECa14: Pyrimidine synthesis
Organism: Escherichia coli EPECa14
23 reactions and 22 genes.

reaction | equation | compartment | EC | gene rule | PMID
Carbamoyl-Phosphate Synthase (Glutamine-Hydrolysing) | 2 ATP + L-glutamine + H2O + Bicarbonate => 2 ADP + Carbamoyl phosphate + L-glutamate + 2 H+ + phosphate | cytosol | 6.3.5.5 | 670893.4.340_1.peg or 670893.4.341_4.peg or 670893.4.342_4.peg | -
aspartate carbamoyltransferase | L-aspartate + Carbamoyl phosphate => N-Carbamoyl-L-aspartate + H+ + phosphate | cytosol | 2.1.3.2 | 670893.4.563_5.peg | -
Dihydroorotase | (S)-dihydroorotate + H2O <=> N-Carbamoyl-L-aspartate + H+ | cytosol | 3.5.2.3 | 670893.4.1257_6.peg | -
CTP Synthase (Glutamine) | ATP + L-glutamine + H2O + UTP => ADP + CTP + L-glutamate + 2 H+ + phosphate | cytosol | 6.3.4.2 | 670893.4.3115_19.peg | -
dihydoorotic acid dehydrogenase (quinone8) | (S)-dihydroorotate + Ubiquinone-8 => Orotate + Ubiquinol-8 | cytosol | 1.3.5.2 | 670893.4.903_12.peg | -
Orotidine-5-phosphate pyrophosphate phosphoribosyltransferase | Orotate + 5-Phospho-alpha-D-ribose 1-diphosphate => Orotidine 5-phosphate + Diphosphate | cytosol | 2.4.2.10 | 670893.4.2605_13.peg | -
Orotidine-5-Phosphate Decarboxylase | H+ + Orotidine 5-phosphate => CO2 + UMP | cytosol | 4.1.1.23 | 670893.4.4562_14.peg | -
dihydroorotic acid (menaquinone-8) | (S)-dihydroorotate + Menaquinone 8 => Menaquinol 8 + Orotate | cytosol | 1.3.5.2 | 670893.4.903_12.peg | -
Uridine Kinase (ATP:Uridine) | ATP + Uridine => ADP + H+ + UMP | cytosol | 2.7.1.213, 2.7.1.48 | ECEPECA14_RS01235 or WP_001295424.1 or (ECEPECA14_RS11310 or WP_000808376.1) | -
cytidine kinase (dCTP:Cytidine) | Cytidine + dCTP => CMP + dCDP + H+ | cytosol | 2.7.1.48 | ECEPECA14_RS01235 or (WP_000808376.1 or ECEPECA14_RS11310) | -
cytidine kinase (dUTP:Cytidine) | Cytidine + dUTP => CMP + dUDP + H+ | cytosol | 2.7.1.48 | ECEPECA14_RS01235 or (ECEPECA14_RS11310 or WP_000808376.1) | -
cytidine kinase (dATP:Cytidine) | Cytidine + dATP => CMP + dADP + H+ | cytosol | 2.7.1.48 | ECEPECA14_RS01235 or (WP_000808376.1 or ECEPECA14_RS11310) | -
cytidine kinase (dGTP:Cytidine) | Cytidine + dGTP => CMP + dGDP + H+ | cytosol | 2.7.1.48 | ECEPECA14_RS01235 or (WP_000808376.1 or ECEPECA14_RS11310) | -
cytidine kinase (dTTP:Cytidine) | Cytidine + dTTP => CMP + dTDP + H+ | cytosol | 2.7.1.48 | ECEPECA14_RS01235 or (ECEPECA14_RS11310 or WP_000808376.1) | -
uridine kinase (GTP:Uridine) | GTP + Uridine => GDP + H+ + UMP | cytosol | 2.7.1.48 | ECEPECA14_RS01235 or WP_001295424.1 or (ECEPECA14_RS11310 or WP_000808376.1) | -
uridine kinase (ITP:Uridine) | ITP(3-) + Uridine => H+ + IDP(3-) + UMP | cytosol | 2.7.1.48 | ECEPECA14_RS01235 or WP_001295424.1 or (WP_000808376.1 or ECEPECA14_RS11310) | -
uridine kinase (UTP:Uridine) | Uridine + UTP => H+ + UDP + UMP | cytosol | 2.7.1.48 | ECEPECA14_RS01235 or (ECEPECA14_RS11310 or WP_000808376.1) | -
uridine kinase (dCTP:Uridine) | dCTP + Uridine => dCDP + H+ + UMP | cytosol | 2.7.1.48 | ECEPECA14_RS01235 or (ECEPECA14_RS11310 or WP_000808376.1) | -
uridine kinase (dUTP:Uridine) | dUTP + Uridine => dUDP + H+ + UMP | cytosol | 2.7.1.48 | ECEPECA14_RS01235 or (WP_000808376.1 or ECEPECA14_RS11310) | -
uridine kinase (dATP:Uridine) | dATP + Uridine => dADP + H+ + UMP | cytosol | 2.7.1.48 | ECEPECA14_RS01235 or (WP_000808376.1 or ECEPECA14_RS11310) | -
uridine kinase (dGTP:Uridine) | dGTP + Uridine => dGDP + H+ + UMP | cytosol | 2.7.1.48 | ECEPECA14_RS01235 or (ECEPECA14_RS11310 or WP_000808376.1) | -
uridine kinase (dTTP:Uridine) | dTTP + Uridine => dTDP + H+ + UMP | cytosol | 2.7.1.48 | ECEPECA14_RS01235 or (WP_000808376.1 or ECEPECA14_RS11310) | -
yUMP synthetase | alpha-D-Ribose 5-phosphate + uracil <=> H2O + Pseudouridine 5-phosphate | cytosol | 4.2.1.70 | (ECEPECA14_RS18205 and ECEPECA14_RS09620) or (ECEPECA14_RS00715 and ECEPECA14_RS23535 and (WP_000846343.1 or ECEPECA14_RS19620) and ECEPECA14_RS04345 and ECEPECA14_RS16615 and ECEPECA14_RS05025) | -